4 hydroxyphenylacetate catabolism in Methylobacterium radiotolerans JCM 2831
Subsystem of EMBL GEMs Methylobacterium radiotolerans JCM 2831, a genome-scale metabolic model of Methylobacterium radiotolerans JCM 2831. It holds 7 reactions and 6 genes.
The model file names no subsystems; reactions are grouped by the subsystem or pathway that their identifiers have in BiGG, VMH, KEGG or MetaCyc, so a group may be only a fragment of its pathway.

1. 4 hydroxyphenylacetate 3 monooxygenase FADH2 (4HOXPACMOF), EC 1.14.14.9
   FADH2 + O2 + 4-Hydroxyphenylacetate → FAD + H2O + 3-4-Dihydroxyphenylacetate  (cytosol)
   Genes: thiD [WP_012318937_1]

2. 3 4 dihydroxyphenylacetate 2 3 dioxygenase (DHPDO), EC 1.13.11.15
   O2 + 3-4-Dihydroxyphenylacetate → H+ + 2-Hydroxy-5-carboxymethylmuconate-Semialdehyde  (cytosol)
   Genes: MRAD2831_RS37535 [WP_012318113_1]

3. 4 carboxy 2 hydroxymuconate 6 semialdehyde dehydrogenase (CMCMSAD), EC 1.2.1.60
   H2O + NAD+ + 2-Hydroxy-5-carboxymethylmuconate-Semialdehyde → 2 H+ + NADH + 5-Carboxymethyl-2-hydroxymuconate  (cytosol)
   Genes: MRAD2831_RS61295 [WP_012329669_1]

4. 4 hydroxyphenylacetate 3 monooxygenase nadh (HPA3MO), EC 1.14.14.9
   H+ + NADH + O2 + 4-Hydroxyphenylacetate → H2O + NAD+ + 3-4-Dihydroxyphenylacetate  (cytosol)
   Genes: thiD [WP_012318937_1]

5. 5 carboxy 2 oxohept 3 enedioate decarboxylation (OPTCCL)
   H+ + 5-Carboxy-2-oxohept-3-enedioate → CO2 + 2-Hydroxyhepta-2-4-dienedioate  (cytosol)
   Genes: MRAD2831_RS40840 [WP_012318770_1] or MRAD2831_RS57045 [WP_012321974_1]

6. 2hh24dd hydratase (2HH24DDH)
   H2O + 2-Hydroxyhepta-2-4-dienedioate → 4-Hydroxy-2-ketopimelate  (cytosol)

7. 4h2kpi Lyase (4H2KPILY), EC 4.1.2.52
   4-Hydroxy-2-ketopimelate → Pyruvate + Succinic semialdehyde  (cytosol)
   Genes: MRAD2831_RS40775 [WP_012318758_1]